Galactose metabolism in Thermofilum pendens (strain Hrk 5)
Subsystem of Path2Models BMID000000141840, a genome-scale metabolic model of Thermofilum pendens (strain Hrk 5). It holds 19 reactions and 12 genes.
The model assigns no subsystems; reactions are grouped by the KEGG pathway of their KEGG reaction, so a group may be only a fragment of its pathway. Arrows are two-way because the pipeline did not curate directions.

1. ATP:alpha-D-glucose 6-phosphotransferase, EC 2.7.1.1, 2.7.1.2
   H(+) + alpha-D-glucose 6-phosphate(2-) + ADP ⇌ ATP + alpha-D-glucose  (intracellular)
   Genes: TPEN_RS04640 [Tpen_0901]

2. Lactose galactohydrolase, EC 3.2.1.108, 3.2.1.23
   H2O + lactose ⇌ D-galactopyranose + alpha-D-glucose  (intracellular)
   Genes: bgaS [Tpen_1675]

3. alpha-D-Glucose 6-phosphate phosphohydrolase, EC 3.1.3.9
   H2O + alpha-D-glucose 6-phosphate(2-) ⇌ phosphate + alpha-D-glucose  (intracellular)
   Genes: TPEN_RS04640 [Tpen_0901]

4. R03634, EC 3.2.1.22
   raffinose + D-galactopyranose ⇌ stachyose + H2O  (intracellular)
   Genes: TPEN_RS07735 [Tpen_1511]

5. R05549, EC 3.2.1.22
   melibiose + D-galactopyranose ⇌ manninotriose + H2O  (intracellular)
   Genes: TPEN_RS07735 [Tpen_1511]

6. Raffinose galactohydrolase, EC 3.2.1.22
   H2O + raffinose ⇌ sucrose + D-galactopyranose  (intracellular)
   Genes: TPEN_RS07735 [Tpen_1511]

7. Galactosylglycerol galactohydrolase, EC 3.2.1.22
   H2O + 3-beta-D-galactosyl-sn-glycerol ⇌ alditol + D-galactopyranose  (intracellular)
   Genes: TPEN_RS07735 [Tpen_1511]

8. Epimelibiose galactohydrolase, EC 3.2.1.22
   H2O + Epimelibiose ⇌ D-mannopyranose + D-galactopyranose  (intracellular)
   Genes: TPEN_RS07735 [Tpen_1511]

9. Melibiitol galactohydrolase, EC 3.2.1.22
   H2O + 1-O-β-D-glucopyranosyl-D-mannitol ⇌ D-glucitol + D-galactopyranose  (intracellular)
   Genes: TPEN_RS07735 [Tpen_1511]

10. 3-O-alpha-D-Galactosyl-1D-myo-inositol galactohydrolase, EC 3.2.1.22
   H2O + alpha-D-galactosyl-(1->3)-1D-myo-inositol ⇌ myo-inositol + D-galactopyranose  (intracellular)
   Genes: TPEN_RS07735 [Tpen_1511]

11. ATP:D-galactose 1-phosphotransferase, EC 2.7.1.6
   H(+) + alpha-D-galactose 1-phosphate(2-) + ADP ⇌ ATP + D-galactopyranose  (intracellular)
   Genes: TPEN_RS05730 [Tpen_1114]

12. Galactan galactohydrolase, EC 3.2.1.23
   H2O + galactan ⇌ galactan + D-galactopyranose  (intracellular)
   Genes: bgaS [Tpen_1675]

13. melibiose galactohydrolase, EC 3.2.1.20, 3.2.1.22
   melibiose + H2O ⇌ D-glucopyranose + D-galactopyranose  (intracellular)
   Genes: TPEN_RS07735 [Tpen_1511]

14. UTP:alpha-D-glucose-1-phosphate uridylyltransferase, EC 2.7.7.9
   H(+) + diphosphate(3-) + UDP-D-glucose(2-) ⇌ H(+) + UTP (3-) + alpha-D-glucose 1-phosphate(2-)  (intracellular)
   Genes: TPEN_RS08770 [Tpen_1720] or TPEN_RS09320 [Tpen_1829]

15. UDP-glucose:alpha-D-galactose-1-phosphate uridylyltransferase, EC 2.7.7.12
   alpha-D-galactose 1-phosphate(2-) + UDP-D-glucose(2-) ⇌ alpha-D-glucose 1-phosphate(2-) + UDP-alpha-D-galactose  (intracellular)
   Genes: galT [Tpen_1112] or MetaCyc_GHSG_1166_MONOMER

16. alpha-D-Glucose 1-phosphate 1,6-phosphomutase, EC 5.4.2.10, 5.4.2.2, 5.4.2.5, 5.4.2.6, 5.4.2.8
   alpha-D-glucose 6-phosphate(2-) ⇌ alpha-D-glucose 1-phosphate(2-)  (intracellular)
   Genes: MetaCyc_GHSG_877_MONOMER

17. UDP-glucose 4-epimerase, EC 5.1.3.2
   UDP-D-glucose(2-) ⇌ UDP-alpha-D-galactose  (intracellular)
   Genes: TPEN_RS00160 [Tpen_0031] or TPEN_RS06010 [Tpen_1169]

18. UTP:alpha-D-galactose-1-phosphate uridylyltransferase, EC 2.7.7.10
   H(+) + diphosphate(3-) + UDP-alpha-D-galactose ⇌ H(+) + UTP (3-) + alpha-D-galactose 1-phosphate(2-)  (intracellular)
   Genes: galT [Tpen_1112]

19. N-acetyl-D-galactosamine 6-phosphate amidohydrolase, EC 3.5.1.25
   H2O + N-acetyl-D-galactosamine 6-phosphate ⇌ acetate + D-galactosamine 6-phosphate  (intracellular)
   Genes: MetaCyc_GHSG_1147_MONOMER

Genes: TPEN_RS04640, TPEN_RS08770, TPEN_RS09320, TPEN_RS07735, bgaS, TPEN_RS00160, TPEN_RS06010, galT, MetaCyc_GHSG_1166_MONOMER, TPEN_RS05730, MetaCyc_GHSG_1147_MONOMER, MetaCyc_GHSG_877_MONOMER